Pathway: Sulfur cycle - Leuconostoc mesenteroides subsp. mesenteroides J18
KEGG pathway lmm01320
Organism: Leuconostoc mesenteroides subsp. mesenteroides J18 (Prokaryotes > Bacteria > Bacilli > Leuconostoc)
Genes are placed on KEGG's reference pathway by orthology. The organism may not use every step.
Class: Pathway map

## Reactions
  Hydrogen sulfide => L-Cysteine. O-Acetyl-L-serine + Hydrogen sulfide <=> L-Cysteine + Acetate (R00897, EC 2.5.1.47). Catalysed by cysteine synthase: MI1_05625.

## Modules complete in this genome
  Cysteine biosynthesis, serine => cysteine (M00021)
